De Novo Triacylglycerol Biosynthesis TG(i-21:0/15:0/i-13:0) (SMP0111338, PW112381)

Organism: Bos taurus
Category: Metabolic

Description
A triglyceride (TG, triacylglycerol, TAG, or triacylglyceride) is an ester derived from glycerol and three fatty acids. Triglycerides are the main constituents of body fat in humans and other animals, as well as vegetable fat. They are also present in the blood to enable the bidirectional transference of adipose fat and blood glucose from the liver, and are a major component of human skin oils (Wikipedia). De novo biosynthesis of triglycerides is also known as the phosphatidic acid pathway, and it is mainly associated with the liver and adipose tissue. All membrane-localized enzymes are coloured dark green in the image. First, dihydroxyacetone phosphate (or glycerone phosphate) from glycolysis is used by the cytosolic enzyme glycerol-3-phosphate dehydrogenase [NAD(+)] to synthesize sn-glycerol 3-phosphate. Second, the mitochondrial outer membrane enzyme glycerol-3-phosphate acyltransferase esterifies an acyl-group to the sn-1 position of sn-glycerol 3-phosphate to form 1-acyl-sn-glycerol 3-phosphate (lysophosphatidic acid or LPA). The next three steps are localized to the endoplasmic reticulum membrane. The enzyme 1-acyl-sn-glycerol-3-phosphate acyltransferase converts LPA into phosphatidic acid (1,2-diacyl-sn-glycerol 3-phosphate) by esterifying an acyl-group to the sn-2 position of the glycerol backbone. Next, magnesium-dependent phosphatidate phosphatase catalyzes the conversion of phosphatidic acid into diacylglycerol. Last, the enzyme diacylglycerol O-acyltransferase synthesizes triacylglycerol from diacylglycerol and a fatty acyl-CoA.

Reactions
1. NADH + Dihydroxyacetone phosphate + Hydrogen Ion => NAD + Glycerol 3-phosphate; catalysed by Glycerol-3-phosphate dehydrogenase [NAD(+)], cytoplasmic (GPD1)
2. Isoheneicosanoyl-CoA + Glycerol 3-phosphate => Coenzyme A + LPA(i-21:0/0:0); catalysed by Dihydroxyacetone phosphate acyltransferase (GNPAT)
3. Transport: LPA(i-21:0/0:0) [Mitochondrial Outer Membrane] => LPA(i-21:0/0:0) [Endoplasmic Reticulum Membrane]
4. LPA(i-21:0/0:0) + Pentadecanoyl-CoA => Coenzyme A + PA(i-21:0/15:0); catalysed by 1-acyl-sn-glycerol-3-phosphate acyltransferase alpha (AGPAT1)
5. Water + PA(i-21:0/15:0) => DG(i-21:0/15:0/0:0) + Phosphate; catalysed by Lipin 1 (LPIN1)
6. DG(i-21:0/15:0/0:0) + Isotridecanoyl-CoA => Coenzyme A + TG(i-21:0/15:0/i-13:0); catalysed by Diacylglycerol O-acyltransferase 1 (DGAT1)

Linked pathways
Glycolysis via Dihydroxyacetone phosphate

Proteins
Glycerol-3-phosphate dehydrogenase [NAD(+)], cytoplasmic (GPD1, Q5EA88); Dihydroxyacetone phosphate acyltransferase (GNPAT, A4IF87); Lipin 1 (LPIN1, E1BPE8); Diacylglycerol O-acyltransferase 1 (DGAT1, Q8MK44); 1-acyl-sn-glycerol-3-phosphate acyltransferase alpha (AGPAT1, Q95JH2)

Metabolites
Coenzyme A; DG(i-21:0/15:0/0:0); Dihydroxyacetone phosphate; Glycerol 3-phosphate; Hydrogen Ion; Isoheneicosanoyl-CoA; Isotridecanoyl-CoA; LPA(i-21:0/0:0); NAD; NADH; PA(i-21:0/15:0); Pentadecanoyl-CoA; Phosphate; TG(i-21:0/15:0/i-13:0); Water